glucosylglycerol biosynthesis in an organism or community that the file does not name
Subsystem of HS (PaulineGHG/aucomana), a genome-scale metabolic model of an organism or community that the file does not name. It holds 3 reactions and 5 genes.

1. glucose-1-phosphate adenylyltransferase (GLUC1PADENYLTRANS-RXN)
   H+ + ATP + α-D-glucopyranose 1-phosphate → diphosphate + ADP-α-D-glucose  (cytosol)
   Genes: (EcHS_A3630) or (EcHS_A1957)

2. sn-Glycerol-3-phosphate:NAD+ 2-oxidoreductase (GLYC3PDEHYDROGBIOSYN-RXN)
   glycerone phosphate + NAD(P)H + H+ → sn-glycerol 3-phosphate + NAD(P)+  (cytosol)
   Genes: EcHS_A3820

3. phosphoglucomutase, alpha-D-glucose phosphate-specific (PHOSPHOGLUCMUT-RXN)
   α-D-glucopyranose 1-phosphate ⇌ D-glucopyranose 6-phosphate  (cytosol)
   Genes: (EcHS_A0735) or (EcHS_A3368)